model_EMatrix_LB_no_low (opencobra/cobratoolbox): Reactions with no subsystem (part 34 of 85) (continued)
4512 H2O + rib_70_elo1_b3205_16_cplx -> 4512 EF-G.GDP + 4512 EF-Tu.GDP + 176 ala1_tRNA + 112 ala2_tRNA + 432 arg1_tRNA + 160 asn1_tRNA + 320 asp1_tRNA + 32 cysT_tRNA + 16 fmet_tRNA + 48 gln1_tRNA + 32 gln2_tRNA + 304 glu1_tRNA + 160 gly1_tRNA + 16 glyT_tRNA + 16 glyU_tRNA + 9024 H+ + 128 hisR_tRNA + 176 ile1_tRNA + 16 ile2_tRNA + 368 leu1_tRNA + 64 leu2_tRNA + 96 leuU_tRNA + 16 leuW_tRNA + 48 leuZ_tRNA + 176 lys1_tRNA + 144 met1_tRNA + 22640 mg2 + 192 phe1_tRNA + 9024 Phosphate + 96 pro1_tRNA + 80 pro2_tRNA + 32 proL_tRNA + 32 proM_tRNA + rib_70_elo2_b3205_16_cplx + 32 ser1_tRNA + 48 ser2_tRNA + 64 ser3_tRNA + 96 serT_tRNA + 144 serV_tRNA + 112 thr1_tRNA + 64 thr3_tRNA + 32 thrU_tRNA + 32 trpT_tRNA + 128 tyr1_tRNA + 112 val1_tRNA + 144 val2_tRNA + 32 val3_tRNA

3474. tl_elo_b3205_1_rib1
   283 EF-G.GTP + 11 EF-Tu.GTP.ala1-tRNA + 7 EF-Tu.GTP.ala2-tRNA + 27 EF-Tu.GTP.arg1-tRNA + 10 EF-Tu.GTP.asn1-tRNA + 20 EF-Tu.GTP.asp1-tRNA + 2 EF-Tu.GTP.cysT-tRNA + 3 EF-Tu.GTP.gln1-tRNA + 2 EF-Tu.GTP.gln2-tRNA + 19 EF-Tu.GTP.glu1-tRNA + 10 EF-Tu.GTP.gly1-tRNA + EF-Tu.GTP.glyT-tRNA + EF-Tu.GTP.glyU-tRNA + 8 EF-Tu.GTP.hisR-tRNA + 11 EF-Tu.GTP.ile1-tRNA + EF-Tu.GTP.ile2-tRNA + 23 EF-Tu.GTP.leu1-tRNA + 4 EF-Tu.GTP.leu2-tRNA + 6 EF-Tu.GTP.leuU-tRNA + EF-Tu.GTP.leuW-tRNA + 3 EF-Tu.GTP.leuZ-tRNA + 11 EF-Tu.GTP.lys1-tRNA + 9 EF-Tu.GTP.met1-tRNA + 12 EF-Tu.GTP.phe1-tRNA + 6 EF-Tu.GTP.pro1-tRNA + 5 EF-Tu.GTP.pro2-tRNA + 2 EF-Tu.GTP.proL-tRNA + 3 EF-Tu.GTP.proM-tRNA + 2 EF-Tu.GTP.ser1-tRNA + 3 EF-Tu.GTP.ser2-tRNA + 4 EF-Tu.GTP.ser3-tRNA + 6 EF-Tu.GTP.serT-tRNA + 9 EF-Tu.GTP.serV-tRNA + 7 EF-Tu.GTP.thr1-tRNA + 4 EF-Tu.GTP.thr3-tRNA + 2 EF-Tu.GTP.thrU-tRNA + 2 EF-Tu.GTP.trpT-tRNA + 8 EF-Tu.GTP.tyr1-tRNA + 7 EF-Tu.GTP.val1-tRNA + 9 EF-Tu.GTP.val2-tRNA + 2 EF-Tu.GTP.val3-tRNA + 1415 mg2 + rib_ini_b3205_1 -> rib_70_elo1_b3205_1_cplx

3475. tl_elo_b3205_1_rib2
   282 H2O + rib_70_elo1_b3205_1_cplx -> 282 EF-G.GDP + 282 EF-Tu.GDP + 11 ala1_tRNA + 7 ala2_tRNA + 27 arg1_tRNA + 10 asn1_tRNA + 20 asp1_tRNA + 2 cysT_tRNA + fmet_tRNA + 3 gln1_tRNA + 2 gln2_tRNA + 19 glu1_tRNA + 10 gly1_tRNA + glyT_tRNA + glyU_tRNA + 564 H+ + 8 hisR_tRNA + 11 ile1_tRNA + ile2_tRNA + 23 leu1_tRNA + 4 leu2_tRNA + 6 leuU_tRNA + leuW_tRNA + 3 leuZ_tRNA + 11 lys1_tRNA + 9 met1_tRNA + 1415 mg2 + 12 phe1_tRNA + 564 Phosphate + 6 pro1_tRNA + 5 pro2_tRNA + 2 proL_tRNA + 2 proM_tRNA + rib_70_elo2_b3205_1_cplx + 2 ser1_tRNA + 3 ser2_tRNA + 4 ser3_tRNA + 6 serT_tRNA + 9 serV_tRNA + 7 thr1_tRNA + 4 thr3_tRNA + 2 thrU_tRNA + 2 trpT_tRNA + 8 tyr1_tRNA + 7 val1_tRNA + 9 val2_tRNA + 2 val3_tRNA

3476. tl_elo_b3205_8_rib1
   2264 EF-G.GTP + 88 EF-Tu.GTP.ala1-tRNA + 56 EF-Tu.GTP.ala2-tRNA + 216 EF-Tu.GTP.arg1-tRNA + 80 EF-Tu.GTP.asn1-tRNA + 160 EF-Tu.GTP.asp1-tRNA + 16 EF-Tu.GTP.cysT-tRNA + 24 EF-Tu.GTP.gln1-tRNA + 16 EF-Tu.GTP.gln2-tRNA + 152 EF-Tu.GTP.glu1-tRNA + 80 EF-Tu.GTP.gly1-tRNA + 8 EF-Tu.GTP.glyT-tRNA + 8 EF-Tu.GTP.glyU-tRNA + 64 EF-Tu.GTP.hisR-tRNA + 88 EF-Tu.GTP.ile1-tRNA + 8 EF-Tu.GTP.ile2-tRNA + 184 EF-Tu.GTP.leu1-tRNA + 32 EF-Tu.GTP.leu2-tRNA + 48 EF-Tu.GTP.leuU-tRNA + 8 EF-Tu.GTP.leuW-tRNA + 24 EF-Tu.GTP.leuZ-tRNA + 88 EF-Tu.GTP.lys1-tRNA + 72 EF-Tu.GTP.met1-tRNA + 96 EF-Tu.GTP.phe1-tRNA + 48 EF-Tu.GTP.pro1-tRNA + 40 EF-Tu.GTP.pro2-tRNA + 16 EF-Tu.GTP.proL-tRNA + 24 EF-Tu.GTP.proM-tRNA + 16 EF-Tu.GTP.ser1-tRNA + 24 EF-Tu.GTP.ser2-tRNA + 32 EF-Tu.GTP.ser3-tRNA + 48 EF-Tu.GTP.serT-tRNA + 72 EF-Tu.GTP.serV-tRNA + 56 EF-Tu.GTP.thr1-tRNA + 32 EF-Tu.GTP.thr3-tRNA + 16 EF-Tu.GTP.thrU-tRNA + 16 EF-Tu.GTP.trpT-tRNA + 64 EF-Tu.GTP.tyr1-tRNA + 56 EF-Tu.GTP.val1-tRNA + 72 EF-Tu.GTP.val2-tRNA + 16 EF-Tu.GTP.val3-tRNA + 11320 mg2 + rib_ini_b3205_8 -> rib_70_elo1_b3205_8_cplx

3477. tl_elo_b3205_8_rib2
   2256 H2O + rib_70_elo1_b3205_8_cplx -> 2256 EF-G.GDP + 2256 EF-Tu.GDP + 88 ala1_tRNA + 56 ala2_tRNA + 216 arg1_tRNA + 80 asn1_tRNA + 160 asp1_tRNA + 16 cysT_tRNA + 8 fmet_tRNA + 24 gln1_tRNA + 16 gln2_tRNA + 152 glu1_tRNA + 80 gly1_tRNA + 8 glyT_tRNA + 8 glyU_tRNA + 4512 H+ + 64 hisR_tRNA + 88 ile1_tRNA + 8 ile2_tRNA + 184 leu1_tRNA + 32 leu2_tRNA + 48 leuU_tRNA + 8 leuW_tRNA + 24 leuZ_tRNA + 88 lys1_tRNA + 72 met1_tRNA + 11320 mg2 + 96 phe1_tRNA + 4512 Phosphate + 48 pro1_tRNA + 40 pro2_tRNA + 16 proL_tRNA + 16 proM_tRNA + rib_70_elo2_b3205_8_cplx + 16 ser1_tRNA + 24 ser2_tRNA + 32 ser3_tRNA + 48 serT_tRNA + 72 serV_tRNA + 56 thr1_tRNA + 32 thr3_tRNA + 16 thrU_tRNA + 16 trpT_tRNA + 64 tyr1_tRNA + 56 val1_tRNA + 72 val2_tRNA + 16 val3_tRNA

3478. tl_elo_b3206_1_rib1
   89 EF-G.GTP + 6 EF-Tu.GTP.ala1-tRNA + 6 EF-Tu.GTP.ala2-tRNA + EF-Tu.GTP.arg1-tRNA + 2 EF-Tu.GTP.argX-tRNA + 4 EF-Tu.GTP.asn1-tRNA + 5 EF-Tu.GTP.asp1-tRNA + 3 EF-Tu.GTP.gln1-tRNA + EF-Tu.GTP.gln2-tRNA + 12 EF-Tu.GTP.glu1-tRNA + 5 EF-Tu.GTP.gly1-tRNA + EF-Tu.GTP.glyT-tRNA + EF-Tu.GTP.hisR-tRNA + 4 EF-Tu.GTP.ile1-tRNA + 5 EF-Tu.GTP.leu1-tRNA + EF-Tu.GTP.leu2-tRNA + 2 EF-Tu.GTP.leuU-tRNA + 2 EF-Tu.GTP.leuZ-tRNA + 4 EF-Tu.GTP.lys1-tRNA + 4 EF-Tu.GTP.met1-tRNA + 4 EF-Tu.GTP.phe1-tRNA + EF-Tu.GTP.pro2-tRNA + EF-Tu.GTP.proM-tRNA + 2 EF-Tu.GTP.ser2-tRNA + EF-Tu.GTP.serV-tRNA + 3 EF-Tu.GTP.thr1-tRNA + EF-Tu.GTP.thr2-tRNA + EF-Tu.GTP.thrU-tRNA + EF-Tu.GTP.val1-tRNA + EF-Tu.GTP.val2-tRNA + 4 EF-Tu.GTP.val3-tRNA + 445 mg2 + rib_ini_b3206_1 -> rib_70_elo1_b3206_1_cplx

3479. tl_elo_b3206_1_rib2
   88 H2O + rib_70_elo1_b3206_1_cplx -> 88 EF-G.GDP + 88 EF-Tu.GDP + 6 ala1_tRNA + 6 ala2_tRNA + arg1_tRNA + 2 argX_tRNA + 4 asn1_tRNA + 4 asp1_tRNA + fmet_tRNA + 3 gln1_tRNA + gln2_tRNA + 12 glu1_tRNA + 5 gly1_tRNA + glyT_tRNA + 176 H+ + hisR_tRNA + 4 ile1_tRNA + 5 leu1_tRNA + leu2_tRNA + 2 leuU_tRNA + 2 leuZ_tRNA + 4 lys1_tRNA + 4 met1_tRNA + 445 mg2 + 4 phe1_tRNA + 176 Phosphate + pro2_tRNA + proM_tRNA + rib_70_elo2_b3206_1_cplx + 2 ser2_tRNA + serV_tRNA + 3 thr1_tRNA + thr2_tRNA + thrU_tRNA + val1_tRNA + val2_tRNA + 4 val3_tRNA

3480. tl_elo_b3206_2_rib1
   178 EF-G.GTP + 12 EF-Tu.GTP.ala1-tRNA + 12 EF-Tu.GTP.ala2-tRNA + 2 EF-Tu.GTP.arg1-tRNA + 4 EF-Tu.GTP.argX-tRNA + 8 EF-Tu.GTP.asn1-tRNA + 10 EF-Tu.GTP.asp1-tRNA + 6 EF-Tu.GTP.gln1-tRNA + 2 EF-Tu.GTP.gln2-tRNA + 24 EF-Tu.GTP.glu1-tRNA + 10 EF-Tu.GTP.gly1-tRNA + 2 EF-Tu.GTP.glyT-tRNA + 2 EF-Tu.GTP.hisR-tRNA + 8 EF-Tu.GTP.ile1-tRNA + 10 EF-Tu.GTP.leu1-tRNA + 2 EF-Tu.GTP.leu2-tRNA + 4 EF-Tu.GTP.leuU-tRNA + 4 EF-Tu.GTP.leuZ-tRNA + 8 EF-Tu.GTP.lys1-tRNA + 8 EF-Tu.GTP.met1-tRNA + 8 EF-Tu.GTP.phe1-tRNA + 2 EF-Tu.GTP.pro2-tRNA + 2 EF-Tu.GTP.proM-tRNA + 4 EF-Tu.GTP.ser2-tRNA + 2 EF-Tu.GTP.serV-tRNA + 6 EF-Tu.GTP.thr1-tRNA + 2 EF-Tu.GTP.thr2-tRNA + 2 EF-Tu.GTP.thrU-tRNA + 2 EF-Tu.GTP.val1-tRNA + 2 EF-Tu.GTP.val2-tRNA + 8 EF-Tu.GTP.val3-tRNA + 890 mg2 + rib_ini_b3206_2 -> rib_70_elo1_b3206_2_cplx

3481. tl_elo_b3206_2_rib2
   176 H2O + rib_70_elo1_b3206_2_cplx -> 176 EF-G.GDP + 176 EF-Tu.GDP + 12 ala1_tRNA + 12 ala2_tRNA + 2 arg1_tRNA + 4 argX_tRNA + 8 asn1_tRNA + 8 asp1_tRNA + 2 fmet_tRNA + 6 gln1_tRNA + 2 gln2_tRNA + 24 glu1_tRNA + 10 gly1_tRNA + 2 glyT_tRNA + 352 H+ + 2 hisR_tRNA + 8 ile1_tRNA + 10 leu1_tRNA + 2 leu2_tRNA + 4 leuU_tRNA + 4 leuZ_tRNA + 8 lys1_tRNA + 8 met1_tRNA + 890 mg2 + 8 phe1_tRNA + 352 Phosphate + 2 pro2_tRNA + 2 proM_tRNA + rib_70_elo2_b3206_2_cplx + 4 ser2_tRNA + 2 serV_tRNA + 6 thr1_tRNA + 2 thr2_tRNA + 2 thrU_tRNA + 2 val1_tRNA + 2 val2_tRNA + 8 val3_tRNA

3482. tl_elo_b3206_5_rib1
   445 EF-G.GTP + 30 EF-Tu.GTP.ala1-tRNA + 30 EF-Tu.GTP.ala2-tRNA + 5 EF-Tu.GTP.arg1-tRNA + 10 EF-Tu.GTP.argX-tRNA + 20 EF-Tu.GTP.asn1-tRNA + 25 EF-Tu.GTP.asp1-tRNA + 15 EF-Tu.GTP.gln1-tRNA + 5 EF-Tu.GTP.gln2-tRNA + 60 EF-Tu.GTP.glu1-tRNA + 25 EF-Tu.GTP.gly1-tRNA + 5 EF-Tu.GTP.glyT-tRNA + 5 EF-Tu.GTP.hisR-tRNA + 20 EF-Tu.GTP.ile1-tRNA + 25 EF-Tu.GTP.leu1-tRNA + 5 EF-Tu.GTP.leu2-tRNA + 10 EF-Tu.GTP.leuU-tRNA + 10 EF-Tu.GTP.leuZ-tRNA + 20 EF-Tu.GTP.lys1-tRNA + 20 EF-Tu.GTP.met1-tRNA + 20 EF-Tu.GTP.phe1-tRNA + 5 EF-Tu.GTP.pro2-tRNA + 5 EF-Tu.GTP.proM-tRNA + 10 EF-Tu.GTP.ser2-tRNA + 5 EF-Tu.GTP.serV-tRNA + 15 EF-Tu.GTP.thr1-tRNA + 5 EF-Tu.GTP.thr2-tRNA + 5 EF-Tu.GTP.thrU-tRNA + 5 EF-Tu.GTP.val1-tRNA + 5 EF-Tu.GTP.val2-tRNA + 20 EF-Tu.GTP.val3-tRNA + 2225 mg2 + rib_ini_b3206_5 -> rib_70_elo1_b3206_5_cplx

3483. tl_elo_b3206_5_rib2
   440 H2O + rib_70_elo1_b3206_5_cplx -> 440 EF-G.GDP + 440 EF-Tu.GDP + 30 ala1_tRNA + 30 ala2_tRNA + 5 arg1_tRNA + 10 argX_tRNA + 20 asn1_tRNA + 20 asp1_tRNA + 5 fmet_tRNA + 15 gln1_tRNA + 5 gln2_tRNA + 60 glu1_tRNA + 25 gly1_tRNA + 5 glyT_tRNA + 880 H+ + 5 hisR_tRNA + 20 ile1_tRNA + 25 leu1_tRNA + 5 leu2_tRNA + 10 leuU_tRNA + 10 leuZ_tRNA + 20 lys1_tRNA + 20 met1_tRNA + 2225 mg2 + 20 phe1_tRNA + 880 Phosphate + 5 pro2_tRNA + 5 proM_tRNA + rib_70_elo2_b3206_5_cplx + 10 ser2_tRNA + 5 serV_tRNA + 15 thr1_tRNA + 5 thr2_tRNA + 5 thrU_tRNA + 5 val1_tRNA + 5 val2_tRNA + 20 val3_tRNA

3484. tl_elo_b3230_1_rib1
   129 EF-G.GTP + 9 EF-Tu.GTP.ala1-tRNA + EF-Tu.GTP.ala2-tRNA + 19 EF-Tu.GTP.arg1-tRNA + 3 EF-Tu.GTP.asn1-tRNA + 4 EF-Tu.GTP.asp1-tRNA + 5 EF-Tu.GTP.gln1-tRNA + 2 EF-Tu.GTP.gln2-tRNA + 9 EF-Tu.GTP.glu1-tRNA + 13 EF-Tu.GTP.gly1-tRNA + EF-Tu.GTP.hisR-tRNA + 7 EF-Tu.GTP.ile1-tRNA + 9 EF-Tu.GTP.leu1-tRNA + 10 EF-Tu.GTP.lys1-tRNA + 3 EF-Tu.GTP.met1-tRNA + 4 EF-Tu.GTP.phe1-tRNA + 3 EF-Tu.GTP.pro1-tRNA + 3 EF-Tu.GTP.ser1-tRNA + 3 EF-Tu.GTP.ser2-tRNA + EF-Tu.GTP.serV-tRNA + 2 EF-Tu.GTP.thr1-tRNA + 3 EF-Tu.GTP.thr2-tRNA + 5 EF-Tu.GTP.tyr1-tRNA + 2 EF-Tu.GTP.val1-tRNA + 2 EF-Tu.GTP.val2-tRNA + 6 EF-Tu.GTP.val3-tRNA + 645 mg2 + rib_ini_b3230_1 -> rib_70_elo1_b3230_1_cplx

3485. tl_elo_b3230_1_rib2
   128 H2O + rib_70_elo1_b3230_1_cplx -> 128 EF-G.GDP + 128 EF-Tu.GDP + 9 ala1_tRNA + ala2_tRNA + 18 arg1_tRNA + 3 asn1_tRNA + 4 asp1_tRNA + fmet_tRNA + 5 gln1_tRNA + 2 gln2_tRNA + 9 glu1_tRNA + 13 gly1_tRNA + 256 H+ + hisR_tRNA + 7 ile1_tRNA + 9 leu1_tRNA + 10 lys1_tRNA + 3 met1_tRNA + 645 mg2 + 4 phe1_tRNA + 256 Phosphate + 3 pro1_tRNA + rib_70_elo2_b3230_1_cplx + 3 ser1_tRNA + 3 ser2_tRNA + serV_tRNA + 2 thr1_tRNA + 3 thr2_tRNA + 5 tyr1_tRNA + 2 val1_tRNA + 2 val2_tRNA + 6 val3_tRNA

3486. tl_elo_b3230_3_rib1
   387 EF-G.GTP + 27 EF-Tu.GTP.ala1-tRNA + 3 EF-Tu.GTP.ala2-tRNA + 57 EF-Tu.GTP.arg1-tRNA + 9 EF-Tu.GTP.asn1-tRNA + 12 EF-Tu.GTP.asp1-tRNA + 15 EF-Tu.GTP.gln1-tRNA + 6 EF-Tu.GTP.gln2-tRNA + 27 EF-Tu.GTP.glu1-tRNA + 39 EF-Tu.GTP.gly1-tRNA + 3 EF-Tu.GTP.hisR-tRNA + 21 EF-Tu.GTP.ile1-tRNA + 27 EF-Tu.GTP.leu1-tRNA + 30 EF-Tu.GTP.lys1-tRNA + 9 EF-Tu.GTP.met1-tRNA + 12 EF-Tu.GTP.phe1-tRNA + 9 EF-Tu.GTP.pro1-tRNA + 9 EF-Tu.GTP.ser1-tRNA + 9 EF-Tu.GTP.ser2-tRNA + 3 EF-Tu.GTP.serV-tRNA + 6 EF-Tu.GTP.thr1-tRNA + 9 EF-Tu.GTP.thr2-tRNA + 15 EF-Tu.GTP.tyr1-tRNA + 6 EF-Tu.GTP.val1-tRNA + 6 EF-Tu.GTP.val2-tRNA + 18 EF-Tu.GTP.val3-tRNA + 1935 mg2 + rib_ini_b3230_3 -> rib_70_elo1_b3230_3_cplx

3487. tl_elo_b3230_3_rib2
   384 H2O + rib_70_elo1_b3230_3_cplx -> 384 EF-G.GDP + 384 EF-Tu.GDP + 27 ala1_tRNA + 3 ala2_tRNA + 54 arg1_tRNA + 9 asn1_tRNA + 12 asp1_tRNA + 3 fmet_tRNA + 15 gln1_tRNA + 6 gln2_tRNA + 27 glu1_tRNA + 39 gly1_tRNA + 768 H+ + 3 hisR_tRNA + 21 ile1_tRNA + 27 leu1_tRNA + 30 lys1_tRNA + 9 met1_tRNA + 1935 mg2 + 12 phe1_tRNA + 768 Phosphate + 9 pro1_tRNA + rib_70_elo2_b3230_3_cplx + 9 ser1_tRNA + 9 ser2_tRNA + 3 serV_tRNA + 6 thr1_tRNA + 9 thr2_tRNA + 15 tyr1_tRNA + 6 val1_tRNA + 6 val2_tRNA + 18 val3_tRNA

3488. tl_elo_b3230_7_rib1
   903 EF-G.GTP + 63 EF-Tu.GTP.ala1-tRNA + 7 EF-Tu.GTP.ala2-tRNA + 133 EF-Tu.GTP.arg1-tRNA + 21 EF-Tu.GTP.asn1-tRNA + 28 EF-Tu.GTP.asp1-tRNA + 35 EF-Tu.GTP.gln1-tRNA + 14 EF-Tu.GTP.gln2-tRNA + 63 EF-Tu.GTP.glu1-tRNA + 91 EF-Tu.GTP.gly1-tRNA + 7 EF-Tu.GTP.hisR-tRNA + 49 EF-Tu.GTP.ile1-tRNA + 63 EF-Tu.GTP.leu1-tRNA + 70 EF-Tu.GTP.lys1-tRNA + 21 EF-Tu.GTP.met1-tRNA + 28 EF-Tu.GTP.phe1-tRNA + 21 EF-Tu.GTP.pro1-tRNA + 21 EF-Tu.GTP.ser1-tRNA + 21 EF-Tu.GTP.ser2-tRNA + 7 EF-Tu.GTP.serV-tRNA + 14 EF-Tu.GTP.thr1-tRNA + 21 EF-Tu.GTP.thr2-tRNA + 35 EF-Tu.GTP.tyr1-tRNA + 14 EF-Tu.GTP.val1-tRNA + 14 EF-Tu.GTP.val2-tRNA + 42 EF-Tu.GTP.val3-tRNA + 4515 mg2 + rib_ini_b3230_7 -> rib_70_elo1_b3230_7_cplx

3489. tl_elo_b3230_7_rib2
   896 H2O + rib_70_elo1_b3230_7_cplx -> 896 EF-G.GDP + 896 EF-Tu.GDP + 63 ala1_tRNA + 7 ala2_tRNA + 126 arg1_tRNA + 21 asn1_tRNA + 28 asp1_tRNA + 7 fmet_tRNA + 35 gln1_tRNA + 14 gln2_tRNA + 63 glu1_tRNA + 91 gly1_tRNA + 1792 H+ + 7 hisR_tRNA + 49 ile1_tRNA + 63 leu1_tRNA + 70 lys1_tRNA + 21 met1_tRNA + 4515 mg2 + 28 phe1_tRNA + 1792 Phosphate + 21 pro1_tRNA + rib_70_elo2_b3230_7_cplx + 21 ser1_tRNA + 21 ser2_tRNA + 7 serV_tRNA + 14 thr1_tRNA + 21 thr2_tRNA + 35 tyr1_tRNA + 14 val1_tRNA + 14 val2_tRNA + 42 val3_tRNA

3490. tl_elo_b3231_1_rib1
   141 EF-G.GTP + 14 EF-Tu.GTP.ala1-tRNA + 11 EF-Tu.GTP.arg1-tRNA + 4 EF-Tu.GTP.asn1-tRNA + 7 EF-Tu.GTP.asp1-tRNA + EF-Tu.GTP.gln1-tRNA + 3 EF-Tu.GTP.gln2-tRNA + 8 EF-Tu.GTP.glu1-tRNA + 12 EF-Tu.GTP.gly1-tRNA + 7 EF-Tu.GTP.hisR-tRNA + 8 EF-Tu.GTP.ile1-tRNA + 7 EF-Tu.GTP.leu1-tRNA + EF-Tu.GTP.leu2-tRNA + EF-Tu.GTP.leuU-tRNA + 14 EF-Tu.GTP.lys1-tRNA + 3 EF-Tu.GTP.met1-tRNA + 3 EF-Tu.GTP.phe1-tRNA + 3 EF-Tu.GTP.pro1-tRNA + EF-Tu.GTP.pro2-tRNA + 2 EF-Tu.GTP.proM-tRNA + 6 EF-Tu.GTP.thr1-tRNA + 5 EF-Tu.GTP.thr2-tRNA + EF-Tu.GTP.thrU-tRNA + EF-Tu.GTP.trpT-tRNA + 6 EF-Tu.GTP.tyr1-tRNA + 5 EF-Tu.GTP.val1-tRNA + 7 EF-Tu.GTP.val3-tRNA + 705 mg2 + rib_ini_b3231_1 -> rib_70_elo1_b3231_1_cplx

3491. tl_elo_b3231_1_rib2
   140 H2O + rib_70_elo1_b3231_1_cplx -> 140 EF-G.GDP + 140 EF-Tu.GDP + 14 ala1_tRNA + 11 arg1_tRNA + 4 asn1_tRNA + 7 asp1_tRNA + fmet_tRNA + gln1_tRNA + 3 gln2_tRNA + 8 glu1_tRNA + 12 gly1_tRNA + 280 H+ + 7 hisR_tRNA + 7 ile1_tRNA + 7 leu1_tRNA + leu2_tRNA + leuU_tRNA + 14 lys1_tRNA + 3 met1_tRNA + 705 mg2 + 3 phe1_tRNA + 280 Phosphate + 3 pro1_tRNA + pro2_tRNA + 2 proM_tRNA + rib_70_elo2_b3231_1_cplx + 6 thr1_tRNA + 5 thr2_tRNA + thrU_tRNA + trpT_tRNA + 6 tyr1_tRNA + 5 val1_tRNA + 7 val3_tRNA

3492. tl_elo_b3231_4_rib1
   564 EF-G.GTP + 56 EF-Tu.GTP.ala1-tRNA + 44 EF-Tu.GTP.arg1-tRNA + 16 EF-Tu.GTP.asn1-tRNA + 28 EF-Tu.GTP.asp1-tRNA + 4 EF-Tu.GTP.gln1-tRNA + 12 EF-Tu.GTP.gln2-tRNA + 32 EF-Tu.GTP.glu1-tRNA + 48 EF-Tu.GTP.gly1-tRNA + 28 EF-Tu.GTP.hisR-tRNA + 32 EF-Tu.GTP.ile1-tRNA + 28 EF-Tu.GTP.leu1-tRNA + 4 EF-Tu.GTP.leu2-tRNA + 4 EF-Tu.GTP.leuU-tRNA + 56 EF-Tu.GTP.lys1-tRNA + 12 EF-Tu.GTP.met1-tRNA + 12 EF-Tu.GTP.phe1-tRNA + 12 EF-Tu.GTP.pro1-tRNA + 4 EF-Tu.GTP.pro2-tRNA + 8 EF-Tu.GTP.proM-tRNA + 24 EF-Tu.GTP.thr1-tRNA + 20 EF-Tu.GTP.thr2-tRNA + 4 EF-Tu.GTP.thrU-tRNA + 4 EF-Tu.GTP.trpT-tRNA + 24 EF-Tu.GTP.tyr1-tRNA + 20 EF-Tu.GTP.val1-tRNA + 28 EF-Tu.GTP.val3-tRNA + 2820 mg2 + rib_ini_b3231_4 -> rib_70_elo1_b3231_4_cplx

3493. tl_elo_b3231_4_rib2
   560 H2O + rib_70_elo1_b3231_4_cplx -> 560 EF-G.GDP + 560 EF-Tu.GDP + 56 ala1_tRNA + 44 arg1_tRNA + 16 asn1_tRNA + 28 asp1_tRNA + 4 fmet_tRNA + 4 gln1_tRNA + 12 gln2_tRNA + 32 glu1_tRNA + 48 gly1_tRNA + 1120 H+ + 28 hisR_tRNA + 28 ile1_tRNA + 28 leu1_tRNA + 4 leu2_tRNA + 4 leuU_tRNA + 56 lys1_tRNA + 12 met1_tRNA + 2820 mg2 + 12 phe1_tRNA + 1120 Phosphate + 12 pro1_tRNA + 4 pro2_tRNA + 8 proM_tRNA + rib_70_elo2_b3231_4_cplx + 24 thr1_tRNA + 20 thr2_tRNA + 4 thrU_tRNA + 4 trpT_tRNA + 24 tyr1_tRNA + 20 val1_tRNA + 28 val3_tRNA

3494. tl_elo_b3231_8_rib1
   1128 EF-G.GTP + 112 EF-Tu.GTP.ala1-tRNA + 88 EF-Tu.GTP.arg1-tRNA + 32 EF-Tu.GTP.asn1-tRNA + 56 EF-Tu.GTP.asp1-tRNA + 8 EF-Tu.GTP.gln1-tRNA + 24 EF-Tu.GTP.gln2-tRNA + 64 EF-Tu.GTP.glu1-tRNA + 96 EF-Tu.GTP.gly1-tRNA + 56 EF-Tu.GTP.hisR-tRNA + 64 EF-Tu.GTP.ile1-tRNA + 56 EF-Tu.GTP.leu1-tRNA + 8 EF-Tu.GTP.leu2-tRNA + 8 EF-Tu.GTP.leuU-tRNA + 112 EF-Tu.GTP.lys1-tRNA + 24 EF-Tu.GTP.met1-tRNA + 24 EF-Tu.GTP.phe1-tRNA + 24 EF-Tu.GTP.pro1-tRNA + 8 EF-Tu.GTP.pro2-tRNA + 16 EF-Tu.GTP.proM-tRNA + 48 EF-Tu.GTP.thr1-tRNA + 40 EF-Tu.GTP.thr2-tRNA + 8 EF-Tu.GTP.thrU-tRNA + 8 EF-Tu.GTP.trpT-tRNA + 48 EF-Tu.GTP.tyr1-tRNA + 40 EF-Tu.GTP.val1-tRNA + 56 EF-Tu.GTP.val3-tRNA + 5640 mg2 + rib_ini_b3231_8 -> rib_70_elo1_b3231_8_cplx

3495. tl_elo_b3231_8_rib2
   1120 H2O + rib_70_elo1_b3231_8_cplx -> 1120 EF-G.GDP + 1120 EF-Tu.GDP + 112 ala1_tRNA + 88 arg1_tRNA + 32 asn1_tRNA + 56 asp1_tRNA + 8 fmet_tRNA + 8 gln1_tRNA + 24 gln2_tRNA + 64 glu1_tRNA + 96 gly1_tRNA + 2240 H+ + 56 hisR_tRNA + 56 ile1_tRNA + 56 leu1_tRNA + 8 leu2_tRNA + 8 leuU_tRNA + 112 lys1_tRNA + 24 met1_tRNA + 5640 mg2 + 24 phe1_tRNA + 2240 Phosphate + 24 pro1_tRNA + 8 pro2_tRNA + 16 proM_tRNA + rib_70_elo2_b3231_8_cplx + 48 thr1_tRNA + 40 thr2_tRNA + 8 thrU_tRNA + 8 trpT_tRNA + 48 tyr1_tRNA + 40 val1_tRNA + 56 val3_tRNA

3496. tl_elo_b3247_14_rib1
   6832 EF-G.GTP + 434 EF-Tu.GTP.ala1-tRNA + 84 EF-Tu.GTP.ala2-tRNA + 546 EF-Tu.GTP.arg1-tRNA + 28 EF-Tu.GTP.argX-tRNA + 182 EF-Tu.GTP.asn1-tRNA + 378 EF-Tu.GTP.asp1-tRNA + 84 EF-Tu.GTP.cysT-tRNA + 238 EF-Tu.GTP.gln1-tRNA + 70 EF-Tu.GTP.gln2-tRNA + 672 EF-Tu.GTP.glu1-tRNA + 266 EF-Tu.GTP.gly1-tRNA + 56 EF-Tu.GTP.glyT-tRNA + 112 EF-Tu.GTP.glyU-tRNA + 182 EF-Tu.GTP.hisR-tRNA + 448 EF-Tu.GTP.ile1-tRNA + 14 EF-Tu.GTP.ile2-tRNA + 378 EF-Tu.GTP.leu1-tRNA + 56 EF-Tu.GTP.leu2-tRNA + 112 EF-Tu.GTP.leuU-tRNA + 42 EF-Tu.GTP.leuZ-tRNA + 294 EF-Tu.GTP.lys1-tRNA + 168 EF-Tu.GTP.met1-tRNA + 224 EF-Tu.GTP.phe1-tRNA + 98 EF-Tu.GTP.pro1-tRNA + 28 EF-Tu.GTP.pro2-tRNA + 14 EF-Tu.GTP.proL-tRNA + 28 EF-Tu.GTP.proM-tRNA + 70 EF-Tu.GTP.ser1-tRNA + 42 EF-Tu.GTP.ser2-tRNA + 84 EF-Tu.GTP.ser3-tRNA + 42 EF-Tu.GTP.serT-tRNA + 84 EF-Tu.GTP.serV-tRNA + 238 EF-Tu.GTP.thr1-tRNA + 28 EF-Tu.GTP.thr2-tRNA + 126 EF-Tu.GTP.thr3-tRNA + 28 EF-Tu.GTP.thrU-tRNA + 14 EF-Tu.GTP.trpT-tRNA + 210 EF-Tu.GTP.tyr1-tRNA + 378 EF-Tu.GTP.val1-tRNA + 98 EF-Tu.GTP.val2-tRNA + 154 EF-Tu.GTP.val3-tRNA + 34160 mg2 + rib_ini_b3247_14 -> rib_70_elo1_b3247_14_cplx

3497. tl_elo_b3247_14_rib2
   6818 H2O + rib_70_elo1_b3247_14_cplx -> 6818 EF-G.GDP + 6818 EF-Tu.GDP + 434 ala1_tRNA + 84 ala2_tRNA + 546 arg1_tRNA + 28 argX_tRNA + 182 asn1_tRNA + 378 asp1_tRNA + 84 cysT_tRNA + 14 fmet_tRNA + 238 gln1_tRNA + 70 gln2_tRNA + 672 glu1_tRNA + 266 gly1_tRNA + 56 glyT_tRNA + 112 glyU_tRNA + 13636 H+ + 182 hisR_tRNA + 448 ile1_tRNA + 14 ile2_tRNA + 378 leu1_tRNA + 56 leu2_tRNA + 112 leuU_tRNA + 42 leuZ_tRNA + 294 lys1_tRNA + 154 met1_tRNA + 34160 mg2 + 224 phe1_tRNA + 13636 Phosphate + 98 pro1_tRNA + 28 pro2_tRNA + 14 proL_tRNA + 28 proM_tRNA + rib_70_elo2_b3247_14_cplx + 70 ser1_tRNA + 42 ser2_tRNA + 84 ser3_tRNA + 42 serT_tRNA + 84 serV_tRNA + 238 thr1_tRNA + 28 thr2_tRNA + 126 thr3_tRNA + 28 thrU_tRNA + 14 trpT_tRNA + 210 tyr1_tRNA + 378 val1_tRNA + 98 val2_tRNA + 154 val3_tRNA

3498. tl_elo_b3247_1_rib1
   488 EF-G.GTP + 31 EF-Tu.GTP.ala1-tRNA + 6 EF-Tu.GTP.ala2-tRNA + 39 EF-Tu.GTP.arg1-tRNA + 2 EF-Tu.GTP.argX-tRNA + 13 EF-Tu.GTP.asn1-tRNA + 27 EF-Tu.GTP.asp1-tRNA + 6 EF-Tu.GTP.cysT-tRNA + 17 EF-Tu.GTP.gln1-tRNA + 5 EF-Tu.GTP.gln2-tRNA + 48 EF-Tu.GTP.glu1-tRNA + 19 EF-Tu.GTP.gly1-tRNA + 4 EF-Tu.GTP.glyT-tRNA + 8 EF-Tu.GTP.glyU-tRNA + 13 EF-Tu.GTP.hisR-tRNA + 32 EF-Tu.GTP.ile1-tRNA + EF-Tu.GTP.ile2-tRNA + 27 EF-Tu.GTP.leu1-tRNA + 4 EF-Tu.GTP.leu2-tRNA + 8 EF-Tu.GTP.leuU-tRNA + 3 EF-Tu.GTP.leuZ-tRNA + 21 EF-Tu.GTP.lys1-tRNA + 12 EF-Tu.GTP.met1-tRNA + 16 EF-Tu.GTP.phe1-tRNA + 7 EF-Tu.GTP.pro1-tRNA + 2 EF-Tu.GTP.pro2-tRNA + EF-Tu.GTP.proL-tRNA + 2 EF-Tu.GTP.proM-tRNA + 5 EF-Tu.GTP.ser1-tRNA + 3 EF-Tu.GTP.ser2-tRNA + 6 EF-Tu.GTP.ser3-tRNA + 3 EF-Tu.GTP.serT-tRNA + 6 EF-Tu.GTP.serV-tRNA + 17 EF-Tu.GTP.thr1-tRNA + 2 EF-Tu.GTP.thr2-tRNA + 9 EF-Tu.GTP.thr3-tRNA + 2 EF-Tu.GTP.thrU-tRNA + EF-Tu.GTP.trpT-tRNA + 15 EF-Tu.GTP.tyr1-tRNA + 27 EF-Tu.GTP.val1-tRNA + 7 EF-Tu.GTP.val2-tRNA + 11 EF-Tu.GTP.val3-tRNA + 2440 mg2 + rib_ini_b3247_1 -> rib_70_elo1_b3247_1_cplx